2-Oxocarboxylic acid metabolism - Gossypium raimondii
KEGG pathway gra01210
Organism: Gossypium raimondii (Eukaryotes > Plants > Eudicots > Mallow family)
The steps and any description are KEGG's general ones. This genome's genes are matched to them by orthology.
Class: Pathway map

2-Oxocarboxylic acids, also called 2-oxo acids and alpha-keto acids, are the most elementary set of metabolites that includes pyruvate (2-oxopropanoate), 2-oxobutanoate, oxaloacetate (2-oxosuccinate) and 2-oxoglutarate. This diagram illustrates the architecture of chain extension and modification reaction modules for 2-oxocarboxylic acids. The chain extension module RM001 is a tricarboxylic pathway where acetyl-CoA derived carbon is used to extend the chain length by one. The chain modification modules RM002 (including RM032) and RM033, together with a reductive amination step (RC00006 or RC00036), generate basic and branched-chain amino acids, respectively. The modification module RM030 is used in the biosynthesis of glucosinolates, a class of plant secondary metabolites, for conversion to oxime followed by addition of thio-glucose moiety. Furthermore, the chain extension from 2-oxoadipate to 2-oxosuberate is followed by coenzyme B biosynthesis in methonogenic archaea.

## Valine/isoleucine biosynthesis, pyruvate => valine / 2-oxobutanoate => isoleucine (module M00019, complete in this genome)
1. Pyruvate => (S)-2-Acetolactate. (S)-2-Acetolactate + CO2 <=> 2 Pyruvate (R00226, EC 2.2.1.6). Catalysed by acetolactate synthase I/II/III large subunit: 105776726, 105796386; acetolactate synthase I/III small subunit: 105783847, 105796317.
2. (S)-2-Acetolactate <=> 3-Hydroxy-3-methyl-2-oxobutanoic acid (R05071, EC 1.1.1.86). Catalysed by ketol-acid reductoisomerase: 105773185, 105776022, 105787031.
3. 3-Hydroxy-3-methyl-2-oxobutanoic acid => (R)-2,3-Dihydroxy-3-methylbutanoate. (R)-2,3-Dihydroxy-3-methylbutanoate + NADP+ <=> 3-Hydroxy-3-methyl-2-oxobutanoic acid + NADPH + H+ (R04440, EC 1.1.1.86). Catalysed by ketol-acid reductoisomerase: 105773185, 105776022, 105787031.
* Alternative to steps 2-3: (S)-2-Acetolactate => (R)-2,3-Dihydroxy-3-methylbutanoate. (R)-2,3-Dihydroxy-3-methylbutanoate + NADP+ <=> (S)-2-Acetolactate + NADPH + H+ (R04439, EC 1.1.1.86). Catalysed by ketol-acid reductoisomerase: 105773185, 105776022, 105787031.
4. (R)-2,3-Dihydroxy-3-methylbutanoate => 3-Methyl-2-oxobutanoic acid. (R)-2,3-Dihydroxy-3-methylbutanoate <=> 3-Methyl-2-oxobutanoic acid + H2O (R04441, EC 4.2.1.9). Catalysed by dihydroxy-acid dehydratase: 105777619, 105796574.
5. 3-Methyl-2-oxobutanoic acid <=> L-Valine. L-Valine + 2-Oxoglutarate <=> 3-Methyl-2-oxobutanoic acid + L-Glutamate (R01214, EC 2.6.1.42). Catalysed by branched-chain amino acid aminotransferase: 105770382, 105770827, 105774663, 105786051, 105786055, 105797277, 105804077.
6. New starting compound: 2-Oxobutanoate => (S)-2-Aceto-2-hydroxybutanoate. Pyruvate + 2-Oxobutanoate <=> (S)-2-Aceto-2-hydroxybutanoate + CO2 (R08648, EC 2.2.1.6). Catalysed by acetolactate synthase I/II/III large subunit: 105776726, 105796386; acetolactate synthase I/III small subunit: 105783847, 105796317.
7. (S)-2-Aceto-2-hydroxybutanoate <=> (R)-3-Hydroxy-3-methyl-2-oxopentanoate (R05069, EC 1.1.1.86). Catalysed by ketol-acid reductoisomerase: 105773185, 105776022, 105787031.
8. (R)-3-Hydroxy-3-methyl-2-oxopentanoate => (R)-2,3-Dihydroxy-3-methylpentanoate. (R)-2,3-Dihydroxy-3-methylpentanoate + NADP+ <=> (R)-3-Hydroxy-3-methyl-2-oxopentanoate + NADPH + H+ (R05068, EC 1.1.1.86). Catalysed by ketol-acid reductoisomerase: 105773185, 105776022, 105787031.
9. (R)-2,3-Dihydroxy-3-methylpentanoate => (S)-3-Methyl-2-oxopentanoic acid. (R)-2,3-Dihydroxy-3-methylpentanoate <=> (S)-3-Methyl-2-oxopentanoic acid + H2O (R05070, EC 4.2.1.9). Catalysed by dihydroxy-acid dehydratase: 105777619, 105796574.
10. (S)-3-Methyl-2-oxopentanoic acid <=> L-Isoleucine. L-Isoleucine + 2-Oxoglutarate <=> (S)-3-Methyl-2-oxopentanoic acid + L-Glutamate (R02199, EC 2.6.1.42). Catalysed by branched-chain amino acid aminotransferase: 105770382, 105770827, 105774663, 105786051, 105786055, 105797277, 105804077.

## Citrate cycle, first carbon oxidation, oxaloacetate => 2-oxoglutarate (module M00010, complete in this genome)
1. Oxaloacetate + Acetyl-CoA => Citrate. Citrate + CoA <=> Acetyl-CoA + H2O + Oxaloacetate (R00351, EC 2.3.3.1). Catalysed by citrate synthase: 105769090, 105802361.
2. Citrate => Isocitrate. Citrate <=> cis-Aconitate + H2O (R01325, EC 4.2.1.3). Catalysed by aconitate hydratase: 105763209, 105764429, 105766731, 105768436, 105768448, 105771404, 105794286. Then: Isocitrate <=> cis-Aconitate + H2O (R01900, EC 4.2.1.3). Catalysed by aconitate hydratase: 105763209, 105764429, 105766731, 105768436, 105768448, 105771404, 105794286. Alternatively: Citrate <=> Isocitrate (R01324, EC 4.2.1.3). Catalysed by aconitate hydratase: 105763209, 105764429, 105766731, 105768436, 105768448, 105771404, 105794286.
3. Isocitrate => 2-Oxoglutarate. Isocitrate + NADP+ <=> Oxalosuccinate + NADPH + H+ (R01899, EC 1.1.1.42). Catalysed by isocitrate dehydrogenase: 105776446, 105783266, 105798339, 105803643. Then: Oxalosuccinate <=> 2-Oxoglutarate + CO2 (R00268, EC 1.1.1.42). Catalysed by isocitrate dehydrogenase: 105776446, 105783266, 105798339, 105803643. Alternatively: Isocitrate + NADP+ <=> 2-Oxoglutarate + CO2 + NADPH + H+ (R00267, EC 1.1.1.42). Catalysed by isocitrate dehydrogenase: 105776446, 105783266, 105798339, 105803643. Alternatively: Isocitrate + NAD+ <=> 2-Oxoglutarate + CO2 + NADH + H+ (R00709, EC 1.1.1.41). Catalysed by isocitrate dehydrogenase (NAD+): 105762987, 105763195, 105780254, 105799775.

## Ornithine biosynthesis, glutamate => ornithine (module M00028, complete in this genome)
1. L-Glutamate => N-Acetyl-L-glutamate. Acetyl-CoA + L-Glutamate <=> CoA + N-Acetyl-L-glutamate (R00259, EC 2.3.1.1). Catalysed by glutamate N-acetyltransferase / amino-acid N-acetyltransferase: 105799872; amino-acid N-acetyltransferase: 105777304, 105787683, 105804044.
2. N-Acetyl-L-glutamate => N-Acetyl-L-glutamate 5-phosphate. ATP + N-Acetyl-L-glutamate <=> ADP + N-Acetyl-L-glutamate 5-phosphate (R02649, EC 2.7.2.8). Catalysed by acetylglutamate kinase: 105782912.
3. N-Acetyl-L-glutamate 5-phosphate => N-Acetyl-L-glutamate 5-semialdehyde. N-Acetyl-L-glutamate 5-semialdehyde + Orthophosphate + NADP+ <=> N-Acetyl-L-glutamate 5-phosphate + NADPH + H+ (R03443, EC 1.2.1.38). Catalysed by N-acetyl-gamma-glutamyl-phosphate reductase: 105783987.
4. N-Acetyl-L-glutamate 5-semialdehyde => N-Acetylornithine. N-Acetylornithine + 2-Oxoglutarate <=> N-Acetyl-L-glutamate 5-semialdehyde + L-Glutamate (R02283, EC 2.6.1.11). Catalysed by acetylornithine aminotransferase: 105785115, 105799173.
5. N-Acetylornithine => L-Ornithine. N-Acetylornithine + H2O <=> Acetate + L-Ornithine (R00669, EC 3.5.1.14, 3.5.1.16). Catalysed by acetylornithine deacetylase: 105789346; aminoacylase: 105779666, 105782851, 105786149, 105795027. Alternatively: N-Acetylornithine + L-Glutamate <=> L-Ornithine + N-Acetyl-L-glutamate (R02282, EC 2.3.1.35). Catalysed by glutamate N-acetyltransferase / amino-acid N-acetyltransferase: 105799872.

## Leucine biosynthesis, 2-oxoisovalerate => 2-oxoisocaproate (module M00432, complete in this genome)
1. 3-Methyl-2-oxobutanoic acid + Acetyl-CoA => alpha-Isopropylmalate. alpha-Isopropylmalate + CoA <=> Acetyl-CoA + 3-Methyl-2-oxobutanoic acid + H2O (R01213, EC 2.3.3.13). Catalysed by 2-isopropylmalate synthase: 105776650, 105794011, 128033910.
2. alpha-Isopropylmalate => (2R,3S)-3-Isopropylmalate. alpha-Isopropylmalate <=> 2-Isopropylmaleate + H2O (R03968, EC 4.2.1.33). Catalysed by 3-isopropylmalate/(R)-2-methylmalate dehydratase large subunit: 105798826, 105798827, 105800622; 3-isopropylmalate/(R)-2-methylmalate dehydratase small subunit: 105779521, 105795010. Then: (2R,3S)-3-Isopropylmalate <=> 2-Isopropylmaleate + H2O (R04001, EC 4.2.1.33). Catalysed by 3-isopropylmalate/(R)-2-methylmalate dehydratase large subunit: 105798826, 105798827, 105800622; 3-isopropylmalate/(R)-2-methylmalate dehydratase small subunit: 105779521, 105795010.
3. (2R,3S)-3-Isopropylmalate => 4-Methyl-2-oxopentanoate. (2R,3S)-3-Isopropylmalate + NAD+ <=> (2S)-2-Isopropyl-3-oxosuccinate + NADH + H+ (R04426, EC 1.1.1.85). Catalysed by 3-isopropylmalate dehydrogenase: 105776728. Then: 4-Methyl-2-oxopentanoate + CO2 <=> (2S)-2-Isopropyl-3-oxosuccinate (R01652). Non-enzymatic.

## Isoleucine biosynthesis, pyruvate => 2-oxobutanoate (module M00535, partly present)
1. Pyruvate => (R)-2-Methylmalate. Reaction R07399. No gene is listed for this step.
2. (R)-2-Methylmalate => 2-Methylmaleate. (R)-2-Methylmalate <=> 2-Methylmaleate + H2O (R03896, EC 4.2.1.35). Catalysed by 3-isopropylmalate/(R)-2-methylmalate dehydratase large subunit: 105798826, 105798827, 105800622; 3-isopropylmalate/(R)-2-methylmalate dehydratase small subunit: 105779521, 105795010.
3. 2-Methylmaleate => D-erythro-3-Methylmalate. 2-Methylmaleate + H2O <=> D-erythro-3-Methylmalate (R03898, EC 4.2.1.35). Catalysed by 3-isopropylmalate/(R)-2-methylmalate dehydratase large subunit: 105798826, 105798827, 105800622; 3-isopropylmalate/(R)-2-methylmalate dehydratase small subunit: 105779521, 105795010.
4. D-erythro-3-Methylmalate => 2-Oxobutanoate. 2-Oxobutanoate + CO2 + NADH + H+ <=> D-erythro-3-Methylmalate + NAD+ (R00994, EC 1.1.1.85). Catalysed by 3-isopropylmalate dehydrogenase: 105776728.

## Further reactions
* L-Aspartate => 4-Phospho-L-aspartate. ATP + L-Aspartate <=> ADP + 4-Phospho-L-aspartate (R00480, EC 2.7.2.4). Catalysed by aspartate kinase: 105770068, 105798012.
* 4-Phospho-L-aspartate => L-Aspartate 4-semialdehyde. L-Aspartate 4-semialdehyde + Orthophosphate + NADP+ <=> 4-Phospho-L-aspartate + NADPH + H+ (R02291, EC 1.2.1.11). Catalysed by aspartate-semialdehyde dehydrogenase: 105764404, 105783680.
* 2-Oxoglutarate <=> L-Glutamate. L-Alanine + 2-Oxoglutarate <=> Pyruvate + L-Glutamate (R00258, EC 2.6.1.2). Catalysed by alanine transaminase: 105769400, 105775170; glutamate--glyoxylate aminotransferase: 105794627.
* Links 2-Oxoglutarate + L-Phenylalanine and L-Glutamate + Phenylpyruvate. L-Phenylalanine + 2-Oxoglutarate <=> Phenylpyruvate + L-Glutamate (R00694, EC 2.6.1.1). Catalysed by aspartate aminotransferase, chloroplastic: 105769868, 105773615; aspartate aminotransferase, cytoplasmic: 105763851, 105764130, 105772689; aspartate aminotransferase, mitochondrial: 105778573, 105798041.
* Links 2-Oxoglutarate + L-Tyrosine and L-Glutamate + 3-(4-Hydroxyphenyl)pyruvate. L-Tyrosine + 2-Oxoglutarate <=> 3-(4-Hydroxyphenyl)pyruvate + L-Glutamate (R00734, EC 2.6.1.1). Catalysed by aspartate aminotransferase, chloroplastic: 105769868, 105773615; aspartate aminotransferase, cytoplasmic: 105763851, 105764130, 105772689; aspartate aminotransferase, mitochondrial: 105778573, 105798041.
* 2-Oxoglutarate => Succinyl-CoA. 2-Oxoglutarate + CoA + NAD+ <=> Succinyl-CoA + CO2 + NADH + H+ (R08549, EC 1.2.1.105). Catalysed by 2-oxoglutarate dehydrogenase E1 component: 105775968, 105779415, 105779416; dihydrolipoyl dehydrogenase: 105796931, 105798889, 105800709; 2-oxoglutarate dehydrogenase E2 component (dihydrolipoamide succinyltransferase): 105768465, 105772642, 105790235.
* 2-Oxoadipate => Glutaryl-CoA. 2-Oxoadipate + CoA + NAD+ <=> Glutaryl-CoA + CO2 + NADH + H+ (R01933, EC 1.2.1.-). Catalysed by dihydrolipoyl dehydrogenase: 105796931, 105798889, 105800709; 2-oxoglutarate dehydrogenase E2 component (dihydrolipoamide succinyltransferase): 105768465, 105772642, 105790235.
* Pyruvate => Acetyl-CoA. Pyruvate + CoA + NAD+ <=> Acetyl-CoA + CO2 + NADH + H+ (R00209, EC 1.2.1.104). Catalysed by pyruvate dehydrogenase E1 component subunit alpha: 105763965, 105764810, 105766120, 105794709, 105802846; pyruvate dehydrogenase E1 component subunit beta: 105764242, 105769508, 105773660, 105773939, 105774430, 105794801; dihydrolipoyl dehydrogenase: 105796931, 105798889, 105800709; pyruvate dehydrogenase E2 component (dihydrolipoyllysine-residue acetyltransferase): 105767364, 105769944, 105773636, 105776709, 105782431.
* 3-Methyl-2-oxobutanoic acid => 2-Methylpropanoyl-CoA. 3-Methyl-2-oxobutanoic acid + CoA + NAD+ <=> 2-Methylpropanoyl-CoA + CO2 + NADH + H+ (R01210, EC 1.2.1.25). Catalysed by 2-oxoisovalerate dehydrogenase E1 component subunit alpha: 105770674, 105780146, 105797113; 2-oxoisovalerate dehydrogenase E1 component subunit beta: 105768044; dihydrolipoyl dehydrogenase: 105796931, 105798889, 105800709; 2-oxoisovalerate dehydrogenase E2 component (dihydrolipoyl transacylase): 105800734.
* 2-Oxobutanoate <=> (S)-2-Aminobutanoate. (S)-2-Aminobutanoate + 2-Oxoglutarate <=> 2-Oxobutanoate + L-Glutamate (R10991, EC 2.6.1.42). Catalysed by branched-chain amino acid aminotransferase: 105770382, 105770827, 105774663, 105786051, 105786055, 105797277, 105804077.
* 2-Oxobutanoate <=> (S)-2-Aminobutanoate. L-Alanine + 2-Oxobutanoate <=> Pyruvate + (S)-2-Aminobutanoate (R10992, EC 2.6.1.44). Catalysed by alanine-glyoxylate transaminase / (R)-3-amino-2-methylpropionate-pyruvate transaminase: 105777154, 105777171, 105796307, 105800469.
* (S)-3-Methyl-2-oxopentanoic acid => (S)-2-Methylbutanoyl-CoA. (S)-3-Methyl-2-oxopentanoic acid + CoA + NAD+ <=> (S)-2-Methylbutanoyl-CoA + CO2 + NADH + H+ (R03171, EC 1.2.1.25). Catalysed by 2-oxoisovalerate dehydrogenase E1 component subunit alpha: 105770674, 105780146, 105797113; 2-oxoisovalerate dehydrogenase E1 component subunit beta: 105768044; dihydrolipoyl dehydrogenase: 105796931, 105798889, 105800709; 2-oxoisovalerate dehydrogenase E2 component (dihydrolipoyl transacylase): 105800734.
* Oxaloacetate <=> L-Aspartate. L-Aspartate + 2-Oxoglutarate <=> Oxaloacetate + L-Glutamate (R00355, EC 2.6.1.1). Catalysed by aspartate aminotransferase, chloroplastic: 105769868, 105773615; aspartate aminotransferase, cytoplasmic: 105763851, 105764130, 105772689; aspartate aminotransferase, mitochondrial: 105778573, 105798041.
* alpha-Isopropylmalate => (2R,3S)-3-Isopropylmalate. (2R,3S)-3-Isopropylmalate <=> alpha-Isopropylmalate (R10170, EC 4.2.1.33). Catalysed by 3-isopropylmalate/(R)-2-methylmalate dehydratase large subunit: 105798826, 105798827, 105800622; 3-isopropylmalate/(R)-2-methylmalate dehydratase small subunit: 105779521, 105795010.
* (2R,3S)-3-Isopropylmalate => 4-Methyl-2-oxopentanoate. (2R,3S)-3-Isopropylmalate + NAD+ <=> 4-Methyl-2-oxopentanoate + CO2 + NADH + H+ (R10052, EC 1.1.1.85). Catalysed by 3-isopropylmalate dehydrogenase: 105776728.
* 4-Methyl-2-oxopentanoate <=> L-Leucine. L-Leucine + 2-Oxoglutarate <=> 4-Methyl-2-oxopentanoate + L-Glutamate (R01090, EC 2.6.1.42). Catalysed by branched-chain amino acid aminotransferase: 105770382, 105770827, 105774663, 105786051, 105786055, 105797277, 105804077.
* 4-Methyl-2-oxopentanoate => 3-Methylbutanoyl-CoA. 4-Methyl-2-oxopentanoate + CoA + NAD+ <=> 3-Methylbutanoyl-CoA + CO2 + NADH + H+ (R01651, EC 1.2.1.25). Catalysed by 2-oxoisovalerate dehydrogenase E1 component subunit alpha: 105770674, 105780146, 105797113; 2-oxoisovalerate dehydrogenase E1 component subunit beta: 105768044; dihydrolipoyl dehydrogenase: 105796931, 105798889, 105800709; 2-oxoisovalerate dehydrogenase E2 component (dihydrolipoyl transacylase): 105800734.
* L-Alanine <=> Pyruvate. L-Alanine + Glyoxylate <=> Pyruvate + Glycine (R00369, EC 2.6.1.44). Catalysed by alanine-glyoxylate transaminase / (R)-3-amino-2-methylpropionate-pyruvate transaminase: 105777154, 105777171, 105796307, 105800469; alanine-glyoxylate transaminase / serine-glyoxylate transaminase / serine-pyruvate transaminase: 105770045, 105783672; glutamate--glyoxylate aminotransferase: 105794627.
* Indolylmethylthiohydroximate => Indolylmethyl-desulfoglucosinolate. Indolylmethylthiohydroximate + UDP-glucose <=> Indolylmethyl-desulfoglucosinolate + UDP (R08164, EC 2.4.1.195). Catalysed by N-hydroxythioamide S-beta-glucosyltransferase: 105766111, 105785553, 105789117.
* 2-(2'-Methylthio)ethylmalic acid <=> 3-(2'-Methylthio)ethylmalic acid (R08620, EC 4.2.1.170). Catalysed by 3-isopropylmalate/(R)-2-methylmalate dehydratase large subunit: 105798826, 105798827, 105800622.
* Links 2-Oxo-5-methylthiopentanoic acid and Homomethionine. 2-Oxo-5-methylthiopentanoic acid + L-Amino acid <=> Homomethionine + 2-Oxo acid (R08622, EC 2.6.1.-). Catalysed by branched-chain amino acid aminotransferase: 105770382, 105770827, 105774663, 105786051, 105786055, 105797277, 105804077.
* 4-Methylthiobutylthiohydroximate => 3-Methylthiopropyl-desulfoglucosinolate. 4-Methylthiobutylthiohydroximate + UDP-glucose <=> 3-Methylthiopropyl-desulfoglucosinolate + UDP (R08668, EC 2.4.1.195). Catalysed by N-hydroxythioamide S-beta-glucosyltransferase: 105766111, 105785553, 105789117.
* 2-(3'-Methylthio)propylmalic acid <=> 3-(3'-Methylthio)propylmalic acid (R08624, EC 4.2.1.170). Catalysed by 3-isopropylmalate/(R)-2-methylmalate dehydratase large subunit: 105798826, 105798827, 105800622.
* Links 2-Oxo-6-methylthiohexanoic acid and Dihomomethionine. 2-Oxo-6-methylthiohexanoic acid + L-Amino acid <=> Dihomomethionine + 2-Oxo acid (R08626, EC 2.6.1.-). Catalysed by branched-chain amino acid aminotransferase: 105770382, 105770827, 105774663, 105786051, 105786055, 105797277, 105804077.
* 2-(4'-Methylthio)butylmalic acid <=> 3-(4'-Methylthio)butylmalic acid (R08628, EC 4.2.1.170). Catalysed by 3-isopropylmalate/(R)-2-methylmalate dehydratase large subunit: 105798826, 105798827, 105800622.
* 2-(5'-Methylthio)pentylmalic acid <=> 3-(5'-Methylthio)pentylmalic acid (R08634, EC 4.2.1.170). Catalysed by 3-isopropylmalate/(R)-2-methylmalate dehydratase large subunit: 105798826, 105798827, 105800622.
* 2-(6'-Methylthio)hexylmalic acid <=> 3-(6'-Methylthio)hexylmalic acid (R08641, EC 4.2.1.170). Catalysed by 3-isopropylmalate/(R)-2-methylmalate dehydratase large subunit: 105798826, 105798827, 105800622.
* 2-(7'-Methylthio)heptylmalic acid <=> 3-(7'-Methylthio)heptylmalic acid (R08645, EC 4.2.1.170). Catalysed by 3-isopropylmalate/(R)-2-methylmalate dehydratase large subunit: 105798826, 105798827, 105800622.
* L-Phenylalanine => (E)-Phenylacetaldoxime. L-Phenylalanine + 2 Oxygen + 2 [Reduced NADPH---hemoprotein reductase] <=> (E)-Phenylacetaldoxime + 2 [Oxidized NADPH---hemoprotein reductase] + CO2 + 3 H2O (R09578, EC 1.14.14.40). Catalysed by phenylalanine N-monooxygenase: 105778382, 128031840.
* Phenylacetothiohydroximate => Benzyl-desulfoglucosinolate. UDP-glucose + Phenylacetothiohydroximate <=> UDP + Desulfoglucotropeolin (R03213, EC 2.4.1.195). Catalysed by N-hydroxythioamide S-beta-glucosyltransferase: 105766111, 105785553, 105789117.

## Modules complete in this genome
* Valine/isoleucine biosynthesis, pyruvate => valine / 2-oxobutanoate => isoleucine (M00019)
* Ornithine biosynthesis, glutamate => ornithine (M00028)
* Citrate cycle, first carbon oxidation, oxaloacetate => 2-oxoglutarate (M00010)
* Citrate cycle, second carbon oxidation, 2-oxoglutarate => oxaloacetate (M00011)
* Leucine biosynthesis, 2-oxoisovalerate => 2-oxoisocaproate (M00432)
* Pyruvate oxidation, pyruvate => acetyl-CoA (M00307)

## Related pathways
* Citrate cycle (TCA cycle); Arginine biosynthesis; Alanine, aspartate and glutamate metabolism; Glycine, serine and threonine metabolism; Cysteine and methionine metabolism; Valine, leucine and isoleucine biosynthesis; Lysine biosynthesis; Lysine degradation; Pyruvate metabolism; Propanoate metabolism; Glucosinolate biosynthesis
